Nitrotoluene degradation in Moraxella catarrhalis
Subsystem of 480.217 (emmamglass/ProbioticsAndWomensHealth), a genome-scale metabolic model of Moraxella catarrhalis. It holds 3 reactions and 3 genes.
The model file names no subsystems; reactions are grouped by the subsystem or pathway that their identifiers have in BiGG, VMH, KEGG or MetaCyc, so a group may be only a fragment of its pathway.
The model names genes by KEGG entries, such as mcun:NCTC10297_01498. These are probably homologs, not this organism's own genes.

1. rxn07804, EC 1.-.-.-
   Trinitrotoluene + 2 NADPH + 2 H+ <=> 4-Hydroxylamino-2,6-dinitrotoluene + H2O + 2 NADP  (cytosol)
   Genes: mcun:NCTC10297_01498 or mct:MCR_1711 or mgos:DIU38_024545

2. rxn07807, EC 1.-.-.-
   2 NADH + 2 H+ + Trinitrotoluene <=> H2O + 2 NAD + 4-Hydroxylamino-2,6-dinitrotoluene  (cytosol)
   Genes: mcun:NCTC10297_01498 or mct:MCR_1711 or mgos:DIU38_024545

3. rxn07832, EC 1.-.-.-
   2 NADH + 2 H+ + Trinitrotoluene <=> 2-Hydroxylamino-4,6-dinitrotoluene + H2O + 2 NAD  (cytosol)
   Genes: mcun:NCTC10297_01498 or mct:MCR_1711 or mgos:DIU38_024545